Lactobacillus acidophilus La-14 (Tjmoutinho/Lactobacillus): genome-scale metabolic model of Lactobacillus acidophilus
File 1314884.3.xml in the GitHub repository Tjmoutinho/Lactobacillus.

The model has 904 reactions, 968 metabolites and 444 genes. Metabolites by compartment: cytosol 878, extracellular 90.
The model file names no subsystems; reactions are grouped by the subsystem or pathway that their identifiers have in BiGG, VMH, KEGG or MetaCyc, so a group may be only a fragment of its pathway.

Subsystems (reactions, genes):
- Reactions with no subsystem: 252, 188
- Transport: 95, 69
- Exchange and demand reactions: 91, 0
- Purine metabolism: 45, 34
- Pyrimidine metabolism: 36, 36
- Glycolysis / Gluconeogenesis: 17, 25
- Glycine, serine and threonine metabolism: 16, 18
- Pentose phosphate pathway: 16, 17
- Porphyrin and chlorophyll metabolism: 15, 1
- Galactose metabolism: 13, 12
- Starch and sucrose metabolism: 12, 12
- Amino sugar and nucleotide sugar metabolism: 12, 11
- Pantothenate and CoA biosynthesis: 10, 5
- One carbon pool by folate: 10, 7
- Glycerophospholipid metabolism: 9, 9
- Terpenoid backbone biosynthesis: 9, 8
- Alanine, aspartate and glutamate metabolism: 8, 8
- Cysteine and methionine metabolism: 8, 10
- Pyruvate metabolism: 8, 9
- Nicotinate and nicotinamide metabolism: 8, 7
- Peptidoglycan biosynthesis: 7, 4
- Lysine biosynthesis: 7, 4
- Pentose and glucuronate interconversions: 7, 8
- Histidine metabolism: 7, 8
- Naphthalene degradation: 7, 3
- Ubiquinone and other terpenoid-quinone biosynthesis: 7, 2
- Propanoate metabolism: 6, 10
- Vitamin B6 metabolism: 6, 4
- Arginine and proline metabolism: 6, 5
- Fatty acid elongation: 6, 1
- Fructose and mannose metabolism: 6, 6
- Anthocyanin biosynthesis: 6, 1
- Thiamine metabolism: 6, 5
- Tryptophan metabolism: 5, 2
- Sphingolipid metabolism: 4, 4
- Primary bile acid biosynthesis: 4, 1
- Atrazine degradation: 4, 3
- Retinol metabolism: 4, 3
- Glyoxylate and dicarboxylate metabolism: 4, 4
- Valine, leucine and isoleucine degradation: 4, 2
- Tyrosine metabolism: 4, 4
- Geraniol degradation: 3, 1
- Carbon fixation in photosynthetic organisms: 3, 4
- Chloroalkane and chloroalkene degradation: 3, 3
- Drug metabolism - cytochrome P450: 3, 2
- Glutathione metabolism: 3, 3
- D-Glutamine and D-glutamate metabolism: 3, 3
- Limonene and pinene degradation: 2, 1
- Methane metabolism: 2, 4
- Taurine and hypotaurine metabolism: 2, 5
- Phenylalanine metabolism: 2, 2
- Fatty Acid Degradation: 2, 3
- Steroid biosynthesis: 2, 1
- Riboflavin metabolism: 2, 1
- Ether lipid metabolism: 2, 1
- Polycyclic aromatic hydrocarbon degradation: 2, 1
- D-Alanine metabolism: 2, 3
- Carotenoid biosynthesis: 2, 2
- Glycerolipid metabolism: 2, 3
- Glycosphingolipid biosynthesis - ganglio series: 2, 3
- Benzoate degradation: 2, 2
- Drug metabolism - other enzymes: 2, 2
- Folate biosynthesis: 2, 1
- superpathway of chorismate metabolism: 2, 0
- S-adenosyl-L-methionine cycle I: 1, 2
- (aminomethyl)phosphonate degradation: 1, 1
- beta-Alanine metabolism: 1, 1
- Phosphonate and phosphinate metabolism: 1, 1
- pyruvate fermentation to opines: 1, 1
- L-proline biosynthesis II (from arginine): 1, 2
- poly(ribitol phosphate) wall teichoic acid biosynthesis I (B. subtilis): 1, 1
- fructan biosynthesis: 1, 1
- glycerol degradation I: 1, 2
- citrate lyase activation: 1, 1
- Clavulanic acid biosynthesis: 1, 1
- Synthesis and degradation of ketone bodies: 1, 1
- succinoglycan biosynthesis: 1, 1
- Lysine degradation: 1, 0
- Flavone and flavonol biosynthesis: 1, 1
- Butanoate metabolism: 1, 1
- Streptomycin biosynthesis: 1, 2
- rubber biosynthesis: 1, 1
- Nitrogen metabolism: 1, 1
- sophoraflavanone G biosynthesis: 1, 1
- glycerol degradation V: 1, 3
- heterolactic fermentation: 1, 1
- ATP biosynthesis: 1, 5
- Citrate cycle (TCA cycle): 1, 1
- Lipopolysaccharide biosynthesis: 1, 1
- superpathway of methylglyoxal degradation: 1, 1
- aerobic respiration I (cytochrome c): 1, 2
- dibenzothiophene desulfurization: 1, 1
- lactose degradation II: 1, 2
- Cyanoamino acid metabolism: 1, 1
- Metabolism of xenobiotics by cytochrome P450: 1, 2
- Ascorbate and aldarate metabolism: 1, 1
- L-methionine salvage from L-homocysteine: 1, 1
- vicianin bioactivation: 1, 1
- L-lysine biosynthesis V: 1, 1
- C5-Branched dibasic acid metabolism: 1, 1
- sedoheptulose bisphosphate bypass: 1, 3
- pentose phosphate pathway (oxidative branch) I: 1, 1
- 2'-deoxymugineic acid phytosiderophore biosynthesis: 1, 1
- superpathway of pentose and pentitol degradation: 1, 2
- Fatty acid biosynthesis: 1, 0
- enterobacterial common antigen biosynthesis: 1, 0
- L-isoleucine degradation I: 1, 0
- L-leucine degradation I: 1, 0
- heptadecane biosynthesis: 1, 0

Biomass reaction GramPositiveBiomass auto biomass: 41.2914 ATP + 0.00793966 NAD + 0.00793966 NADP + 0.00793966 CoA + 0.00793966 FAD + 0.00793966 Pyridoxal phosphate + 0.00793966 S-Adenosyl-L-methionine + 0.261005 L-Glutamate + 0.00793966 Heme + 0.00793966 Mn2+ + 0.409331 Glycine + 0.00793966 Zn2+ + 0.267561 L-Alanine + 0.0424026 GTP + 0.323695 L-Lysine + 0.148326 L-Aspartate + 0.00793966 GSH + 0.00793966 Sulfate + 0.193398 L-Arginine + 0.0261242 CTP + 0.261005 L-Glutamine + 0.216753 L-Serine + 0.00793966 TPP + 0.00793966 Cu2+ + 0.113498 L-Methionine + 0.0282247 UTP + 0.00793966 Ca2+ + 0.0544956 L-Tryptophan + 0.176189 L-Phenylalanine + 41.257 H+ + 0.11104 L-Tyrosine + 0.056954 L-Cysteine + 0.00793966 Tetrahydrofolate + 0.00793966 Cl- + 0.34746 L-Leucine + 0.0175511 dATP + 0.00793966 Putrescine + 0.0819482 L-Histidine + 0.161028 L-Proline + 0.148326 L-Asparagine + 0.00793966 Co2+ + 0.307716 L-Valine + 0.186842 L-Threonine + 0.00793966 Calomide + 0.00793966 10-Formyltetrahydrofolate + 0.00793966 K+ + 0.00793966 Riboflavin + 0.00932654 dGTP + 0.00793966 Mg + 0.00793966 Spermidine + 0.270429 L-Isoleucine + 0.00793966 5-Methyltetrahydrofolate + 0.00932654 dCTP + 0.0175511 TTP + 0.00793966 Siroheme + 0.00180606 Bactoprenyl diphosphate + 0.00793966 Fe2+ + 0.00793966 fe3 + 0.00180606 tcam + 0.00793966 ACP + 0.00793966 2-Demethylmenaquinone 8 + 0.00793966 Menaquinone 8 + 0.00858713 phosphatidylethanolamine dioctadecanoyl + 0.00858713 Phosphatidylglycerol dioctadecanoyl + 0.00793966 Ubiquinone-8 + 0.00180606 Peptidoglycan polymer (n subunits) + 0.00180606 glycerol teichoic acid (n=45), linked, unsubstituted + 0.00180606 glycerol teichoic acid (n=45), linked, D-ala substituted + 0.00180606 glycerol teichoic acid (n=45), linked, glucose substituted + 0.00858713 Diisoheptadecanoylphosphatidylethanolamine + 0.00858713 Dianteisoheptadecanoylphosphatidylethanolamine + 0.00858713 Diisoheptadecanoylphosphatidylglycerol + 0.00858713 Dianteisoheptadecanoylphosphatidylglycerol + 0.00180606 Stearoyllipoteichoic acid (n=24), linked, unsubstituted + 0.00180606 Isoheptadecanoyllipoteichoic acid (n=24), linked, unsubstituted + 0.00180606 Anteisoheptadecanoyllipoteichoic acid (n=24), linked, unsubstituted + 0.00180606 Stearoyllipoteichoic acid (n=24), linked, glucose substituted + 0.00180606 Isoheptadecanoyllipoteichoic acid (n=24), linked, glucose substituted + 0.00180606 Anteisoheptadecanoyllipoteichoic acid (n=24), linked, glucose substituted + 0.00180606 Stearoyllipoteichoic acid (n=24), linked, N-acetyl-D-glucosamine + 0.00180606 Isoheptadecanoyllipoteichoic acid (n=24), linked, N-acetyl-D-glucosamine + 0.00180606 Anteisoheptadecanoyllipoteichoic acid (n=24), linked, N-acetyl-D-glucosamine + 0.00180606 Stearoyllipoteichoic acid (n=24), linked, D-alanine substituted + 0.00180606 Isoheptadecanoyllipoteichoic acid (n=24), linked, D-alanine substituted + 0.00180606 Anteisoheptadecanoyllipoteichoic acid (n=24), linked, D-alanine substituted + 0.00858713 Stearoylcardiolipin (B. subtilis) + 0.00858713 Isoheptadecanoylcardiolipin (B. subtilis) + 0.00858713 Anteisoheptadecanoylcardiolipin (B. subtilis) + Protein biosynthesis + DNA replication + RNA transcription => 45.354 H2O + 41.257 ADP + 41.2491 Phosphate + 0.184902 PPi + 0.00793966 Dimethylbenzimidazole + 0.00793966 Cobinamide + Biomass + 0.00793966 apo-ACP + 0.00722423 Peptidoglycan polymer (n-1 subunits)